One subsystem of SRR9219907.asm1 (Gibbons-Lab/2021_microbiome_course_data), a genome-scale metabolic model of an organism or community that the file does not name: 22 reactions and 28 genes.
The model file names no subsystems; reactions are grouped by the subsystem or pathway that their identifiers have in BiGG, VMH, KEGG or MetaCyc, so a group may be only a fragment of its pathway.

1. Alkaline phosphatase (Dihydroneopterin)
   2-Amino-4-hydroxy-6-(erythro-1,2,3-trihydroxypropyl)dihydropteridine triphosphate + 3 H2O -> Dihydroneopterin + 2 H+ + 3 Phosphate  (cytosol)
   Genes: k141_145_11

2. GTP cyclohydrolase II
   GTP + 3 H2O -> 2 5 Diamino 6 hydroxy 4 5 phosphoribosylamino pyrimidine + Formate + 2 H+ + Diphosphate  (cytosol)
   Genes: k141_736_25

3. ATP:GTP 3'-diphosphotransferase, EC 2.7.6.5
   ATP + GTP -> AMP + Guanosine 3'-diphosphate 5'-triphosphate + H+  (cytosol)
   Genes: k141_996_56

4. Hydroxymethylpyrimidine kinase (ATP)
   4-Amino-5-hydroxymethyl-2-methylpyrimidine + ATP -> 4-Amino-2-methyl-5-phosphomethylpyrimidine + ADP + H+  (cytosol)
   Genes: k141_1035_27

5. 6-hydroxymethyl-dihydropterin pyrophosphokinase
   6-hydroxymethyl dihydropterin + ATP -> 6-hydroxymethyl-dihydropterin pyrophosphate + AMP + H+  (cytosol)
   Genes: k141_1055_60

6. Lipoate-ATP adenylate transferase
   ATP + H+ + Lipoate -> Lipoyl-AMP + Diphosphate  (cytosol)
   Genes: k141_1098_43

7. Nicotinamide ribonucleotide phosphohydrolase
   H2O + NMN -> Phosphate + N Ribosylnicotinamide  (cytosol)
   Genes: k141_145_105

8. Purine-nucleoside phosphorylase
   Phosphate + N Ribosylnicotinamide <-> Nicotinamide + Alpha-D-Ribose 1-phosphate + H+  (cytosol)
   Genes: k141_1098_41

9. Nucleotide phosphatase
   Nicotinate D-ribonucleoside + Phosphate <-> Nicotinate + Alpha-D-Ribose 1-phosphate + H+  (cytosol)
   Genes: k141_1098_41

10. Pantothenate synthase
   Beta-Alanine + ATP + (R)-Pantoate -> AMP + (R)-Pantothenate + Diphosphate + H+  (cytosol)
   Genes: k141_113_7

11. Phosphopantothenate-cysteine ligase
   D-4'-Phosphopantothenate + CTP + L-Cysteine -> N-((R)-4-Phosphopantothenoyl)-L-cysteine + CMP + Diphosphate + H+  (cytosol)
   Genes: k141_996_45

12. Pyridoxal kinase
   ATP + Pyridoxal -> ADP + Pyridoxal 5'-phosphate + H+  (cytosol)
   Genes: k141_1035_27

13. Riboflavin synthase
   4-(1-D-Ribitylamino)-5-aminouracil + 3,4-dihydroxy-2-butanone 4-phosphate -> 6,7-Dimethyl-8-(1-D-ribityl)lumazine + 2 H2O + Phosphate  (cytosol)
   Genes: k141_145_41

14. Staphyloferrin A Mediated Iron Acquisition
   Fe2+ + Staphyloferrin A <-> Iron bound extracellular staphyloferrin A  (extracellular space)
   Genes: k141_824_7 and k141_824_8 and k141_824_9

15. Staphyloferrin B Mediated Iron Acquisition
   Fe2+ + Staphyloferrin B <-> Iron bound extracellular staphyloferrin B  (extracellular space)
   Genes: k141_824_7 and k141_824_8 and k141_824_9

16. Superoxide dismutase
   2 Superoxide anion + 2 H+ -> Hydrogen peroxide + O2  (cytosol)
   Genes: k141_547_59

17. Hydrogen peroxide reductase (thioredoxin), EC 1.11.1.15, 1.11.1.16
   Hydrogen peroxide + Reduced thioredoxin -> 2 H2O + Oxidized thioredoxin  (cytosol)
   Genes: k141_162_39 or k141_716_16 or k141_824_25 or (k141_111_57 and k141_145_117) or (k141_111_57 and k141_527_104) or (k141_111_57 and k141_716_16) or (k141_162_39 and k141_716_16) or (k141_162_39 and k141_824_25) or (k141_716_16 and k141_824_25) or (k141_162_39 and k141_716_16 and k141_824_25) or (k141_527_104 and k141_824_25 and k141_824_26) or (k141_716_16 and k141_824_25 and k141_824_26)

18. Thiazole phosphate synthesis
   ATP + L-Cysteine + 1-deoxy-D-xylulose 5-phosphate + L-Tyrosine -> 4-Hydroxy-benzyl alcohol + 4-Methyl-5-(2-phosphoethyl)-thiazole + L-Alanine + AMP + CO2 + H2O + Diphosphate + H+  (cytosol)
   Genes: k141_527_50

19. Uroporphyrinogen methyltransferase
   2 S-Adenosyl-L-methionine + Uroporphyrinogen III -> 2 S-Adenosyl-L-homocysteine + Dihydrosirohydrochlorin + H+  (cytosol)
   Genes: k141_116_31

20. Glycine-cleavage complex
   GcvH N6-(lipoyl)lysine + Glycine + H+ -> CO2 + S-Aminomethyldihydrolipoylprotein (gcvH)  (cytosol)
   Genes: k141_785_40 and k141_785_41

21. Glycine cleavage complex
   S-Aminomethyldihydrolipoylprotein (gcvH) + 5,6,7,8-Tetrahydrofolate -> Dihydrolipolprotein (gcvH) + 5,10-Methylenetetrahydrofolate + Ammonium  (cytosol)
   Genes: k141_785_41 and k141_785_42

22. Glycine-cleavage complex
   Dihydrolipolprotein (gcvH) + NAD+ <-> GcvH N6-(lipoyl)lysine + H+ + NADH  (cytosol)
   Genes: k141_113_24 and k141_785_41

Genes: k141_145_11, k141_785_40, k141_785_41, k141_785_42, k141_113_24, k141_736_25, k141_996_56, k141_1035_27, k141_1055_60, k141_1098_43, k141_145_105, k141_1098_41, k141_113_7, k141_996_45, k141_145_41, k141_824_7, k141_824_8, k141_824_9, k141_547_59, k141_162_39, k141_716_16, k141_824_25, k141_111_57, k141_145_117, k141_527_104, k141_824_26, k141_527_50, k141_116_31

Subsystem: Cofactor and Prosthetic Group Metabolism